Bacterial chemotaxis - Alicycliphilus denitrificans K601
KEGG pathway adk02030
Organism: Alicycliphilus denitrificans K601 (Prokaryotes > Bacteria > Betaproteobacteria > Alicycliphilus)
Projected from a reference pathway through KEGG orthologs, so not all of it need apply to this organism.
Only part of this genome's gene assignments is listed here.
Class: Cellular Processes > Cell motility

## Interactions and regulation (reference wiring, genes placed by orthology)
* Alide2_4186 [cheA] activates Alide2_4182 [cheB] by phosphorylation.
* Alide2_4182 [cheB] activates and inhibits Alide2_0043 [mcp] group (Alide2_0043 [mcp], Alide2_3142 [mcp], Alide2_4424 [mcp], Alide2_4432 [mcp], Alide2_4623 [mcp]) by demethylation.
* Alide2_0043 [mcp] group activates Alide2_4186 [cheA].
* Alide2_4183 [cheD] activates Alide2_0043 [mcp] group.
* Alide2_4184 [cheR] activates and inhibits Alide2_0043 [mcp] group by methylation.

## Genes
* Alide2_4184: MCP methyltransferase, CheR-type [K00575; EC 2.1.1.80]
* Alide2_0043: methyl-accepting chemotaxis sensory transducer [K03406]
* Alide2_3142: methyl-accepting chemotaxis sensory transducer [K03406]
* Alide2_4424: methyl-accepting chemotaxis sensory transducer [K03406]
* Alide2_4432: methyl-accepting chemotaxis sensory transducer with Cache sensor [K03406]
* Alide2_4623: methyl-accepting chemotaxis sensory transducer [K03406]
* Alide2_4186: CheA signal transduction histidine kinase [K03407; EC 2.7.13.3]
* Alide2_4183: CheD [K03411; EC 3.5.1.44]
* Alide2_4182: response regulator receiver modulated CheB methylesterase [K03412; EC 3.1.1.61, 3.5.1.44]
